Thiamine metabolism in Levilactobacillus brevis
Subsystem of Lactobacillus brevis strain BSO 310 (Tjmoutinho/Lactobacillus), a genome-scale metabolic model of Levilactobacillus brevis. It holds 7 reactions and 8 genes.
The model file names no subsystems; reactions are grouped by the subsystem or pathway that their identifiers have in BiGG, VMH, KEGG or MetaCyc, so a group may be only a fragment of its pathway.

- ATP + Thiamin <=> AMP + TPP + H+ in the cytosol. ATP:thiamine diphosphotransferase (EC 2.7.6.2), encoded by 1580__SBML_DOTZSBML_DOT__peg_._1536.
- ATP + H+ + Thiamine phosphate <=> ADP + TPP in the cytosol. ATP:thiamin-phosphate phosphotransferase (EC 2.7.4.16), encoded by 1580__SBML_DOTZSBML_DOT__peg_._1798.
- H2O + Thiamin => H+ + Toxopyrimidine + 4-Methyl-5--2-hydroxyethyl-thiazole in the cytosol. Thiamin hydrolase (EC 3.5.99.2), encoded by 1580__SBML_DOTZSBML_DOT__peg_._674 or 1580__SBML_DOTZSBML_DOT__peg_._1019.
- ATP + Toxopyrimidine <=> ADP + H+ + 4-Amino-5-phosphomethyl-2-methylpyrimidine in the cytosol. ATP:4-amino-5-hydroxymethyl-2-methylpyrimidine 5-phosphotransferase (EC 2.7.1.49), encoded by 1580__SBML_DOTZSBML_DOT__peg_._2159 or 1580__SBML_DOTZSBML_DOT__peg_._349.
- ATP + H+ + 4-Amino-5-phosphomethyl-2-methylpyrimidine <=> ADP + 4-Amino-2-methyl-5-diphosphomethylpyrimidine in the cytosol. ATP:4-amino-2-methyl-5-phosphomethylpyrimidine phosphotransferase (EC 2.7.4.7), encoded by 1580__SBML_DOTZSBML_DOT__peg_._2159 or 1580__SBML_DOTZSBML_DOT__peg_._349.
- 4-Methyl-5--2-phosphoethyl-thiazole + 4-Amino-2-methyl-5-diphosphomethylpyrimidine <=> PPi + Thiamine phosphate in the cytosol. 2-methyl-4-amino-5-hydroxymethylpyrimidine-diphosphate:4-methyl-5-(2-phosphoethyl)-thiazole 2-methyl-4-aminopyridine-5-methenyltransferase (EC 2.5.1.3), encoded by 1580__SBML_DOTZSBML_DOT__peg_._2158.
- ATP + 4-Methyl-5--2-hydroxyethyl-thiazole <=> ADP + H+ + 4-Methyl-5--2-phosphoethyl-thiazole in the cytosol. ATP:4-methyl-5-(2-hydroxyethyl)-thiazole 2-phosphotransferase (EC 2.7.1.50), encoded by 1580__SBML_DOTZSBML_DOT__peg_._2160.

Genes: 1580__SBML_DOTZSBML_DOT__peg_._2158, 1580__SBML_DOTZSBML_DOT__peg_._2159, 1580__SBML_DOTZSBML_DOT__peg_._349, 1580__SBML_DOTZSBML_DOT__peg_._1536, 1580__SBML_DOTZSBML_DOT__peg_._674, 1580__SBML_DOTZSBML_DOT__peg_._1019, 1580__SBML_DOTZSBML_DOT__peg_._2160, 1580__SBML_DOTZSBML_DOT__peg_._1798